One subsystem of LF_bin_3_pep (JianfengLiu1/Biohydrogen_GEMs_iMeta), a genome-scale metabolic model of an organism or community that the file does not name: 3 reactions and 4 genes.
The model file names no subsystems; reactions are grouped by the subsystem or pathway that their identifiers have in BiGG, VMH, KEGG or MetaCyc, so a group may be only a fragment of its pathway.

reaction | equation | compartment | EC | gene rule | PMID
CHOLD3 | Choline + NADP+ → Betaine aldehyde + H+ + NADPH | cytosol | - | LF_bin_3_GM001703 | -
BEF | Betaine aldehyde + FAD + H2O → FADH2 + Glycine betaine + H+ | cytosol | - | - | -
Glycine-cleavage complex | Glycine + H+ + Lipoylprotein S2X → S Aminomethyldihydrolipoylprotein CH6NS2X + CO2 | cytosol | 1.4.4.2 | LF_bin_3_GM001114 or (LF_bin_3_GM001113 and LF_bin_3_GM001114) or (LF_bin_3_GM001113 and LF_bin_3_GM001114 and LF_bin_3_GM001115) | -

Subsystem: Glycine, serine and threonine metabolism